Terpenoid backbone biosynthesis in Bacteroides nov ERR2221405
Subsystem of AGORA2 Bacteroides nov ERR2221405, a genome-scale metabolic model of Bacteroides nov ERR2221405, version 2.01. It holds 13 reactions and 8 genes.

reaction | equation | compartment | EC | gene rule | PMID
DXPS: 1-deoxy-D-xylulose 5-phosphate synthase | Glyceraldehyde 3-phosphate + H+ + Pyruvate => CO2 + 1-deoxy-D-xylulose 5-phosphate | cytosol | 4.1.3.37 | ERR2221405.contigs.RAST.CDS.3643 or ERR2221405.contigs.RAST.CDS.5015 | -
DXPRIr: 1-deoxy-D-xylulose reductoisomerase, reversible | 1-deoxy-D-xylulose 5-phosphate + H+ + NADPH <=> 2-C-methyl-D-erythritol 4-phosphate + NADP+ | cytosol | 1.1.1.267 | ERR2221405.contigs.RAST.CDS.2902 | -
MEPCT: 2-C-methyl-D-erythritol 4-phosphate cytidylyltransferase | 2-C-methyl-D-erythritol 4-phosphate + CTP + H+ => 4-(cytidine 5-diphospho)-2-C-methyl-D-erythritol + Diphosphate | cytosol | 2.7.7.60 | ERR2221405.contigs.RAST.CDS.3806 | -
CDPMEK: 4-(cytidine 5-diphospho)-2-C-methyl-D-erythritol kinase | 4-(cytidine 5-diphospho)-2-C-methyl-D-erythritol + ATP => 2-phospho-4-(cytidine 5-diphospho)-2-C-methyl-D-erythritol + ADP + H+ | cytosol | 2.7.1.148 | ERR2221405.contigs.RAST.CDS.2325 | -
MECDPS: 2-C-methyl-D-erythritol 2,4-cyclodiphosphate synthase | 2-phospho-4-(cytidine 5-diphospho)-2-C-methyl-D-erythritol => 2-C-methyl-D-erythritol 2,4-cyclodiphosphate + CMP | cytosol | 4.6.1.12 | ERR2221405.contigs.RAST.CDS.3836 | -
MECDPDH2: 2C-methyl-D-erythritol 2,4 cyclodiphosphate dehydratase | 2-C-methyl-D-erythritol 2,4-cyclodiphosphate + NADH => 1-hydroxy-2-methyl-2-(E)-butenyl 4-diphosphate + H2O + NAD+ | cytosol | 1.17.7.1 | ERR2221405.contigs.RAST.CDS.1245 | -
DMPPS: 1-hydroxy-2-methyl-2-(E)-butenyl 4-diphosphate reductase (dmpp) | 1-hydroxy-2-methyl-2-(E)-butenyl 4-diphosphate + H+ + NADH => Dimethylallyl diphosphate + H2O + NAD+ | cytosol | 1.17.1.2 | ERR2221405.contigs.RAST.CDS.2790 | -
DMPPS2r: 4-hydroxy-3-methylbut-2-enyl diphosphate reductase (NADP), reversible | 1-hydroxy-2-methyl-2-(E)-butenyl 4-diphosphate + H+ + NADPH <=> Dimethylallyl diphosphate + H2O + NADP+ | cytosol | 1.17.1.2 | ERR2221405.contigs.RAST.CDS.2790 | -
IPDPS: 1-hydroxy-2-methyl-2-(E)-butenyl 4-diphosphate reductase (ipdp) | 1-hydroxy-2-methyl-2-(E)-butenyl 4-diphosphate + H+ + NADH => H2O + Isopentenyl diphosphate + NAD+ | cytosol | 1.17.1.2 | ERR2221405.contigs.RAST.CDS.2790 | -
HETT: all-trans-Heptaprenyltransferase | all-trans-Heptaprenyl diphosphate + Isopentenyl diphosphate => all-trans-Octaprenyl diphosphate + Diphosphate | cytosol | 2.5.1.90 | - | -
HEXTT: trans-hexaprenyltranstransferase | all-trans-Hexaprenyl diphosphate + Isopentenyl diphosphate => all-trans-Heptaprenyl diphosphate + Diphosphate | cytosol | 2.5.1.30 | - | -
IPFPHS: Hexaprenyl-pyrophosphate-synthase | Farnesyl diphosphate + 3 Isopentenyl diphosphate => all-trans-Hexaprenyl diphosphate + 3 Diphosphate | cytosol | 2.5.1.83 | - | -
IPDPS2: isopentenyl-diphosphateNAD(P)+ oxidoreductase | 1-hydroxy-2-methyl-2-(E)-butenyl 4-diphosphate + H+ + NADPH => H2O + Isopentenyl diphosphate + NADP+ | cytosol | 1.17.1.2 | ERR2221405.contigs.RAST.CDS.2790 | -